Ascorbate and aldarate metabolism in Anaerostipes hadrus 2 (metagenomic species pangenome msp_0554)
Subsystem of Gut microbiome atlas model msp_0554, a genome-scale metabolic model of Anaerostipes hadrus 2 (metagenomic species pangenome msp_0554). It holds 3 reactions.
The model file names no subsystems; reactions are grouped by the subsystem or pathway that their identifiers have in BiGG, VMH, KEGG or MetaCyc, so a group may be only a fragment of its pathway.

1. D-Glucuronolactone:NAD+ oxidoreductase, EC 1.2.1.3
   2 H2O + NAD + Glucurone -> NADH + 3 H+ + D-Glucarate  (cytosol)

2. rxn07486, EC 2.7.1.69
   L-Ascorbate + H+ + Protein N-pros-phosphohistidine -> Protein histidine + L-Ascorbate 6-phosphate  (cytosol)

3. rxn07489, EC 3.1.3.-
   H2O + L-Galactose 1-phosphate -> Phosphate + H+ + L-Galactose  (cytosol)